SRR9222112.asm1 (Gibbons-Lab/2021_microbiome_course_data): Thiamine metabolism
Organism: an organism or community that the file does not name
3 reactions and 1 gene.
The model file names no subsystems; reactions are grouped by the subsystem or pathway that their identifiers have in BiGG, VMH, KEGG or MetaCyc, so a group may be only a fragment of its pathway.

1. Thiamin phosphatase (THMP), EC 3.1.3.2
   H2O + Thiamin monophosphate -> Phosphate + Thiamin  (cytosol)

2. Thiamine diphosphokinase (TMDPK), EC 2.7.6.2
   ATP + Thiamin -> AMP + H+ + Thiamine diphosphate  (cytosol)
   Genes: k79_142_48

3. Thiaminase (TMN), EC 3.5.99.2
   H2O + Thiamin -> 4-Amino-5-hydroxymethyl-2-methylpyrimidine + 4-Methyl-5-(2-hydroxyethyl)-thiazole + H+  (cytosol)